Butanoate metabolism in Escherichia coli P0305260 1
Subsystem of AGORA2 Escherichia coli P0305260 1, a genome-scale metabolic model of Escherichia coli P0305260 1, version 2.01. It holds 9 reactions and 10 genes.

1. (S)-3-Hydroxybutanoyl-coa[c] 3-epimerase (3HBCOAE), EC 5.1.2.3
   (S)-3-hydroxybutanoyl-CoA(4-) <=> (R)-3-hydroxybutanoyl-CoA(4-)  (cytosol)
   Genes: ECP03052601_RS20275 or ECP03052601_RS12360

2. Acetyl-CoA:acetoacetyl-CoA transferase, reversible (ACACCTr), EC 2.8.3.8
   Acetoacetyl-CoA + Acetate <=> Acetoacetate + Acetyl-CoA  (cytosol)
   Genes: (ECP03052601_RS11735 or ECP03052601_RS08460) and (ECP03052601_RS08460 or ECP03052601_RS11730)

3. (R)-3-Hydroxybutanoate:NAD+ oxidoreductase (BDH), EC 1.1.1.30
   (R)-3-hydroxybutyrate + NAD+ <=> Acetoacetate + H+ + NADH  (cytosol)
   Genes: ECP03052601_RS14250

4. Acetyl-CoA:butyrate-CoA transferase, reversible (BUTCTr), EC 2.8.3.8
   Acetate + Butanoyl-CoA <=> Acetyl-CoA + Butyrate  (cytosol)
   Genes: (ECP03052601_RS08460 or ECP03052601_RS11735) and (ECP03052601_RS11730 or ECP03052601_RS08460)

5. glutaryl-CoA dehydrogenase (GLUTCOADH2), EC 1.3.8.6
   FAD + glutaryl-CoA(5-) + H+ => crotonoyl-CoA(4-) + CO2 + FADH2  (cytosol)

6. acyl-CoA dehydrogenase (butanoyl-CoA) (ACOAD1), EC 1.3.8.1
   crotonoyl-CoA(4-) + H+ + NADH <=> Butanoyl-CoA + NAD+  (cytosol)
   Genes: ECP03052601_RS00235

7. malate decarboxylating oxidoreductase (decarboxylating) (MALDDH), EC 1.1.1.83
   D-Malate + NAD+ => CO2 + NADH + Pyruvate  (cytosol)
   Genes: ECP03052601_RS09020 and ECP03052601_RS09020

8. succinate-semialdehyde dehydrogenase (NAD), reversible (SSALxr), EC 1.2.1.16, 1.2.1.24
   H2O + NAD+ + Succinic semialdehyde <=> 2 H+ + NADH + Succinate  (cytosol)
   Genes: ECP03052601_RS07740

9. succinate-semialdehyde dehydrogenase (NADP), reversible (SSALyr), EC 1.2.1.16
   H2O + NADP+ + Succinic semialdehyde <=> 2 H+ + NADPH + Succinate  (cytosol)
   Genes: ECP03052601_RS13860

Genes: ECP03052601_RS20275, ECP03052601_RS12360, ECP03052601_RS11735, ECP03052601_RS08460, ECP03052601_RS11730, ECP03052601_RS00235, ECP03052601_RS14250, ECP03052601_RS09020, ECP03052601_RS07740, ECP03052601_RS13860